AGORA2 Escherichia coli O157 H7 str LSU 61: Bile acid metabolism
Organism: Escherichia coli O157 H7 str LSU 61
3 reactions.

1. 7-alpha-hydroxysteroid dehydrogenase (7AHSDH)
   Cholate + Nicotinamide adenine dinucleotide <=> 3alpha,12alpha-Dihydroxy-7-oxo-5beta-cholanate + proton + Nicotinamide adenine dinucleotide - reduced  (cytosol)

2. 7-alpha hydroxysteroid dehydrogenase, NAD+ dependent, cholate specific, periplasmatic (7AHSDHepp)
   Cholate [periplasm] + Nicotinamide adenine dinucleotide [cytosol] <=> 3alpha,12alpha-Dihydroxy-7-oxo-5beta-cholanate [periplasm] + proton [cytosol] + Nicotinamide adenine dinucleotide - reduced [cytosol]

3. 7-alpha hydroxysteroid dehydrogenase, NAD+ dependent, chenodeoxycholate specific, periplasmatic (CDCA7aHSDHepp)
   chenodeoxycholate [periplasm] + Nicotinamide adenine dinucleotide [cytosol] <=> 7-Dehydrochenodeoxycholate [periplasm] + proton [cytosol] + Nicotinamide adenine dinucleotide - reduced [cytosol]